GCA_000020225.1 (dienerlab/2026_strain_course): L-isoleucine biosynthesis II
Organism: an organism or community that the file does not name
19 reactions and 8 genes.

reaction | equation | compartment | EC | gene rule | PMID
L-Leucine:2-oxoglutarate aminotransferase | 2-Oxoglutarate + L-Leucine <-> L-Glutamate + 4MOP | cytosol | 2.6.1.42 | - | -
L-Valine:2-oxoglutarate aminotransferase | 2-Oxoglutarate + L-Valine <-> L-Glutamate + 3-Methyl-2-oxobutanoate | cytosol | 2.6.1.42 | - | -
L-Isoleucine:2-oxoglutarate aminotransferase | 2-Oxoglutarate + L-Isoleucine <-> L-Glutamate + 3MOP | cytosol | 2.6.1.42 | - | -
2,3-Dihydroxy-3-methylbutanoate hydro-lyase | 2,3-Dihydroxy-isovalerate -> H2O + 3-Methyl-2-oxobutanoate | cytosol | 4.2.1.9 | CP001071_1_1115 | -
(R)-2,3-Dihydroxy-3-methylbutanoate hydro-lyase | (2R)-2,3-dihydroxy-3-methylbutanoate -> H2O + 3-Methyl-2-oxobutanoate | cytosol | 4.2.1.9 | CP001071_1_1115 | -
pyruvate:pyruvate acetaldehydetransferase (decarboxylating) | H+ + 2 Pyruvate -> CO2 + ALCTT | cytosol | 2.2.1.6 | CP001071_1_1653 | -
2-Acetolactate pyruvate-lyase (carboxylating) | ALCTT + TPP <-> Pyruvate + 2-Hydroxyethyl-ThPP | cytosol | 2.2.1.6 | CP001071_1_1653 | -
pyruvate:thiamin diphosphate acetaldehydetransferase (decarboxylating) | H+ + Pyruvate + TPP -> CO2 + 2-Hydroxyethyl-ThPP | cytosol | 2.2.1.6 | CP001071_1_1653 and CP001071_1_889 | -
(S)-2-Aceto-2-hydroxybutanoate pyruvate-lyase (carboxylating) | 2-Hydroxyethyl-ThPP + 2-Oxobutyrate <-> TPP + 2-Aceto-2-hydroxybutanoate | cytosol | 2.2.1.6 | CP001071_1_1653 | -
(S)-2-Acetolactate pyruvate-lyase (carboxylating) | TPP + (2S)-2-hydroxy-2-methyl-3-oxobutanoate <-> Pyruvate + 2-Hydroxyethyl-ThPP | cytosol | 2.2.1.6 | CP001071_1_1653 | -
rxn05109 | H2O + Pyruvate + Acetyl-CoA -> H+ + CoA + D-Citramalate | cytosol | 2.3.3.21 | CP001071_1_2047 or CP001071_1_68 | -
(R)-2-Methylmalate hydro-lyase | D-Citramalate <-> H2O + Citraconate | cytosol | 4.2.1.35 | CP001071_1_671 | -
rxn02751 | H2O + Citraconate <-> D-erythro-3-Methylmalate | cytosol | - | CP001071_1_671 | -
(2R,3S)-3-methylmalate:NAD+ oxidoreductase | NAD + D-erythro-3-Methylmalate -> CO2 + NADH + 2-Oxobutyrate | cytosol | 1.1.1.85 | CP001071_1_790 | -
pyruvate:2-oxobutanoate acetaldehydetransferase (decarboxylating) | H+ + Pyruvate + 2-Oxobutyrate -> CO2 + 2-Aceto-2-hydroxybutanoate | cytosol | 2.2.1.6 | CP001071_1_1653 | -
ketol-acid reductoisomerase (2-Acetolactate) | H+ + NADPH + 2-Aceto-2-hydroxybutanoate <-> NADP + 2,3-Dihydroxy-3-methylvalerate | cytosol | 1.1.1.86 | CP001071_1_1180 | -
(R)-2,3-Dihydroxy-3-methylpentanoate hydro-lyase | 2,3-Dihydroxy-3-methylvalerate -> H2O + 3MOP | cytosol | 4.2.1.9 | CP001071_1_1115 | -
dihydroxy-acid dehydratase (2,3-dihydroxy-3-methylpentanoate) | 2,3-Dihydroxy-3-methylvalerate -> H2O + (R)-2-Oxo-3-methylpentanoate | cytosol | 4.2.1.9 | CP001071_1_1115 | -
pyruvate:pyruvate acetaldehydetransferase (decarboxylating) | H+ + 2 Pyruvate -> CO2 + (2S)-2-hydroxy-2-methyl-3-oxobutanoate | cytosol | 2.2.1.6 | CP001071_1_1653 | -